Aliivibrio_salmonicida_A_A32_bc76_testmultiplegenomes (TheMEMOLab/SalmonMicrobialGenomeAtlas_SMGA): Tyrosine metabolism
Organism: Aliivibrio salmonicida
7 reactions and 10 genes.

reaction | equation | compartment | EC | gene rule | PMID
5CM2HMUDI: 5 carboxymethyl 2 hydroxymuconate delta isomerase | 5-Carboxymethyl-2-hydroxymuconate <=> 5-Carboxy-2-oxohept-3-enedioate | cytosol | - | Aliivibrio_salmonicida_A_A32_bc76__testmultiplegenomes.RAST.CDS.175 | -
L_AROND: Arogenate dehydrogenase (NAD+) | L-Arogenate + NAD+ <=> CO2 + NADH + L-tyrosine | cytosol | - | Aliivibrio_salmonicida_A_A32_bc76__testmultiplegenomes.RAST.CDS.539 | -
2IMZS: 2-iminoacetate synthase | S-Adenosyl-L-methionine + NADPH + L-tyrosine <=> 5-Deoxyadenosine + H+ + Iminoglycine + L-methionine + NADP+ + p-Cresol | cytosol | - | Aliivibrio_salmonicida_A_A32_bc76__testmultiplegenomes.RAST.CDS.29 | -
TYRTA: Tyrosine Transaminase | 2-Oxoglutarate + L-tyrosine <=> 3-(4-hydroxyphenyl)pyruvate + L-glutamate | cytosol | 2.6.1.1, 2.6.1.5, 2.6.1.57 | (Aliivibrio_salmonicida_A_A32_bc76__testmultiplegenomes.RAST.CDS.1612 or Aliivibrio_salmonicida_A_A32_bc76__testmultiplegenomes.RAST.CDS.1136 or Aliivibrio_salmonicida_A_A32_bc76__testmultiplegenomes.RAST.CDS.2317 or Aliivibrio_salmonicida_A_A32_bc76__testmultiplegenomes.RAST.CDS.2888) or Aliivibrio_salmonicida_A_A32_bc76__testmultiplegenomes.RAST.CDS.1780 | -
PPND: prephenate dehydrogenase | NAD+ + Prephenate => 3-(4-hydroxyphenyl)pyruvate + CO2 + NADH | cytosol | 1.3.1.12 | Aliivibrio_salmonicida_A_A32_bc76__testmultiplegenomes.RAST.CDS.539 or Aliivibrio_salmonicida_A_A32_bc76__testmultiplegenomes.RAST.CDS.2022 | -
PPND2: PrephenateNADP+ oxidoreductase(decarboxylating) | NADP+ + Prephenate => 3-(4-hydroxyphenyl)pyruvate + CO2 + NADPH | cytosol | 1.3.1.13 | Aliivibrio_salmonicida_A_A32_bc76__testmultiplegenomes.RAST.CDS.539 | -
SFGTH: S-Formylglutathione Hydralase | S-formylglutathionate(1-) + H2O => Formate + Reduced glutathione + H+ | cytosol | - | Aliivibrio_salmonicida_A_A32_bc76__testmultiplegenomes.RAST.CDS.630 | -